Pathway: Carbon fixation in photosynthetic organisms - Enterobacter kobei DSM 13645
KEGG pathway ekb00710
Organism: Enterobacter kobei DSM 13645 (Prokaryotes > Bacteria > Enterobacteria > Enterobacter)
The steps and any description are KEGG's general ones. This genome's genes are matched to them by orthology.
Only part of this genome's gene assignments is listed here.
Class: Metabolism > Energy metabolism

CAM (Crassulacean acid metabolism), dark (module M00168, complete in this genome)
(1) Phosphoenolpyruvate + CO2 => Oxaloacetate. Orthophosphate + Oxaloacetate <=> H2O + Phosphoenolpyruvate + CO2 (R00345, EC 4.1.1.31). Catalysed by phosphoenolpyruvate carboxylase: BFV64_22895.
(2) Oxaloacetate => (S)-Malate. (S)-Malate + NAD+ <=> Oxaloacetate + NADH + H+ (R00342, EC 1.1.1.37). Catalysed by malate dehydrogenase: BFV64_21085.

Reductive pentose phosphate cycle (Calvin cycle) (module M00165, partly present)
(1) CO2 + D-Ribulose 1,5-bisphosphate => 3-Phospho-D-glycerate. Reaction R00024.
(2) 3-Phospho-D-glycerate => 3-Phospho-D-glyceroyl phosphate. ATP + 3-Phospho-D-glycerate <=> ADP + 3-Phospho-D-glyceroyl phosphate (R01512, EC 2.7.2.3). Catalysed by phosphoglycerate kinase: BFV64_19120.
(3) 3-Phospho-D-glyceroyl phosphate => D-Glyceraldehyde 3-phosphate. D-Glyceraldehyde 3-phosphate + Orthophosphate + NAD+ <=> 3-Phospho-D-glyceroyl phosphate + NADH + H+ (R01061, EC 1.2.1.12). Catalysed by glyceraldehyde 3-phosphate dehydrogenase (phosphorylating): BFV64_09000, BFV64_11010, BFV64_13335.
(4) D-Glyceraldehyde 3-phosphate <=> Glycerone phosphate (R01015, EC 5.3.1.1). Catalysed by triosephosphate isomerase (TIM): BFV64_23015.
(5) D-Glyceraldehyde 3-phosphate + Glycerone phosphate => D-Fructose 1,6-bisphosphate. D-Fructose 1,6-bisphosphate <=> Glycerone phosphate + D-Glyceraldehyde 3-phosphate (R01068, EC 4.1.2.13). Catalysed by fructose-bisphosphate aldolase, class II: BFV64_19115; fructose-bisphosphate aldolase, class I: BFV64_14890.
(6) D-Fructose 1,6-bisphosphate => D-Fructose 6-phosphate. D-Fructose 1,6-bisphosphate + H2O <=> D-Fructose 6-phosphate + Orthophosphate (R00762, EC 3.1.3.11). Catalysed by fructose-1,6-bisphosphatase II: BFV64_22995; fructose-1,6-bisphosphatase I: BFV64_02060.
(7) D-Fructose 6-phosphate + D-Glyceraldehyde 3-phosphate <=> D-Erythrose 4-phosphate + D-Xylulose 5-phosphate (R01067, EC 2.2.1.1). Catalysed by transketolase: BFV64_15750, BFV64_15755, BFV64_16265, BFV64_19130.
(8) D-Erythrose 4-phosphate + Glycerone phosphate => Sedoheptulose 1,7-bisphosphate. Sedoheptulose 1,7-bisphosphate <=> Glycerone phosphate + D-Erythrose 4-phosphate (R01829, EC 4.1.2.13). Catalysed by fructose-bisphosphate aldolase, class II: BFV64_19115; fructose-bisphosphate aldolase, class I: BFV64_14890.
(9) From the product of step 7: D-Erythrose 4-phosphate + D-Fructose 6-phosphate => Sedoheptulose 7-phosphate + D-Glyceraldehyde 3-phosphate. Sedoheptulose 7-phosphate + D-Glyceraldehyde 3-phosphate <=> D-Erythrose 4-phosphate + D-Fructose 6-phosphate (R08575, EC 2.2.1.2). Catalysed by transaldolase: BFV64_03065, BFV64_16260.
(10) From the product of step 8: Sedoheptulose 1,7-bisphosphate => Sedoheptulose 7-phosphate. Reaction R01845.
(11) Sedoheptulose 7-phosphate + D-Glyceraldehyde 3-phosphate <=> D-Ribose 5-phosphate + D-Xylulose 5-phosphate (R01641, EC 2.2.1.1). Catalysed by transketolase: BFV64_15750, BFV64_15755, BFV64_16265, BFV64_19130.
(12) D-Ribose 5-phosphate <=> D-Ribulose 5-phosphate (R01056, EC 5.3.1.6). Catalysed by ribose 5-phosphate isomerase A: BFV64_19090.
(13) From the product of step 11: D-Xylulose 5-phosphate => D-Ribulose 5-phosphate. D-Ribulose 5-phosphate <=> D-Xylulose 5-phosphate (R01529, EC 5.1.3.1). Catalysed by ribulose-phosphate 3-epimerase: BFV64_21855.
(14) D-Ribulose 5-phosphate => D-Ribulose 1,5-bisphosphate. ATP + D-Ribulose 5-phosphate <=> ADP + D-Ribulose 1,5-bisphosphate (R01523, EC 2.7.1.19). Catalysed by phosphoribulokinase: BFV64_21775.

Further reactions
* Oxaloacetate => Phosphoenolpyruvate. ATP + Oxaloacetate <=> ADP + Phosphoenolpyruvate + CO2 (R00341, EC 4.1.1.49). Catalysed by phosphoenolpyruvate carboxykinase (ATP): BFV64_21940.
* (S)-Malate <=> Pyruvate + CO2. (S)-Malate + NADP+ <=> Pyruvate + CO2 + NADPH + H+ (R00216, EC 1.1.1.40). Catalysed by malate dehydrogenase (oxaloacetate-decarboxylating)(NADP+): BFV64_16255.

Modules complete in this genome
* CAM (Crassulacean acid metabolism), dark (M00168)
